One subsystem of AGORA2 Acinetobacter baumannii 48055, a genome-scale metabolic model of Acinetobacter baumannii 48055, version 2.01: 18 reactions and 7 genes.

- L-alanyl-L-aspartate + H2O <-> L-alanine + L-aspartate in the cytosol. Hydrolysis of L-alanyl-L-aspartate (EC 3.4.11.23), encoded by (H670_RS0108285 or H670_RS0103480) or H670_RS0115680 or (H670_RS0104080 or H670_RS0115480 or H670_RS0117220) or H670_RS0103205.
- L-alanyl-L-glutamine + H2O <-> L-alanine + L-glutamine in the cytosol. Hydrolysis of L-alanyl-L-glutamine (EC 3.4.11.23), encoded by (H670_RS0108285 or H670_RS0103480) or H670_RS0115680 or (H670_RS0117220 or H670_RS0115480 or H670_RS0104080) or H670_RS0103205.
- L-alanyl-L-glutamate + H2O <-> L-alanine + L-glutamate in the cytosol. Hydrolysis of L-alanyl-L-glutamate (EC 3.4.11.23), encoded by (H670_RS0108285 or H670_RS0103480) or H670_RS0115680 or (H670_RS0104080 or H670_RS0117220 or H670_RS0115480) or H670_RS0103205.
- L-alanylglycine + H2O <-> L-alanine + Glycine in the cytosol. Hydrolysis of L-alanylglycine (EC 3.4.11.23), encoded by (H670_RS0108285 or H670_RS0103480) or H670_RS0115680 or (H670_RS0104080 or H670_RS0115480 or H670_RS0117220) or H670_RS0103205.
- L-alanyl-L-histidine + H2O <-> L-alanine + L-histidine in the cytosol. Hydrolysis of L-alanyl-L-histidine (EC 3.4.11.23), encoded by (H670_RS0103480 or H670_RS0108285) or H670_RS0115680 or (H670_RS0104080 or H670_RS0115480 or H670_RS0117220) or H670_RS0103205.
- L-alanyl-L-leucine + H2O <-> L-alanine + L-leucine in the cytosol. Hydrolysis of L-alanyl-L-leucine (EC 3.4.11.23), encoded by (H670_RS0103480 or H670_RS0108285) or H670_RS0115680 or (H670_RS0117220 or H670_RS0115480 or H670_RS0104080) or H670_RS0103205.
- L-alanyl-L-threonine + H2O <-> L-alanine + L-threonine in the cytosol. Hydrolysis of L-alanyl-L-threonine (EC 3.4.11.23), encoded by (H670_RS0108285 or H670_RS0103480) or H670_RS0115680 or (H670_RS0104080 or H670_RS0117220 or H670_RS0115480) or H670_RS0103205.
- H2O + L-methionyl-L-alanine <-> L-alanine + L-methionine in the cytosol. Hydrolysis of L-methionyl-L-alanine (EC 3.4.11.23), encoded by (H670_RS0108285 or H670_RS0103480) or H670_RS0115680 or (H670_RS0104080 or H670_RS0117220 or H670_RS0115480) or H670_RS0103205.
- Glycyl-L-methionine + H2O <-> Glycine + L-methionine in the cytosol. Hydrolysis of Glycyl-L-methionine (EC 3.4.11.23), encoded by (H670_RS0103480 or H670_RS0108285) or H670_RS0115680 or (H670_RS0104080 or H670_RS0117220 or H670_RS0115480) or H670_RS0103205.
- Glycyl-L-asparagine + H2O <-> L-asparagine + Glycine in the cytosol. Hydrolysis of Glycyl-L-asparagine (EC 3.4.11.23), encoded by (H670_RS0108285 or H670_RS0103480) or H670_RS0115680 or (H670_RS0117220 or H670_RS0115480 or H670_RS0104080) or H670_RS0103205.
- Glycyl-L-aspartate + H2O <-> L-aspartate + Glycine in the cytosol. Hydrolysis of Glycyl-L-aspartate (EC 3.4.11.23), encoded by (H670_RS0108285 or H670_RS0103480) or H670_RS0115680 or (H670_RS0104080 or H670_RS0115480 or H670_RS0117220) or H670_RS0103205.
- Glycyl-L-glutamine + H2O <-> L-glutamine + Glycine in the cytosol. Hydrolysis of Glycyl-L-glutamine (EC 3.4.11.23), encoded by (H670_RS0108285 or H670_RS0103480) or H670_RS0115680 or (H670_RS0117220 or H670_RS0115480 or H670_RS0104080) or H670_RS0103205.
- Glycyl-L-glutamate + H2O <-> L-glutamate + Glycine in the cytosol. Hydrolysis of Glycyl-L-glutamate (EC 3.4.11.23), encoded by (H670_RS0103480 or H670_RS0108285) or H670_RS0115680 or (H670_RS0104080 or H670_RS0115480 or H670_RS0117220) or H670_RS0103205.
- Glycylleucine + H2O <-> Glycine + L-leucine in the cytosol. Hydrolysis of Glycylleucine (EC 3.4.11.2), encoded by (H670_RS0103480 or H670_RS0108285) or H670_RS0115680 or (H670_RS0117220 or H670_RS0115480 or H670_RS0104080) or H670_RS0103205.
- Glycylphenylalanine + H2O <-> Glycine + L-phenylalanine in the cytosol. Hydrolysis of Glycylphenylalanine (EC 3.4.11.2), encoded by (H670_RS0108285 or H670_RS0103480) or H670_RS0115680 or (H670_RS0115480 or H670_RS0117220 or H670_RS0104080) or H670_RS0103205.
- Glycylproline + H2O <-> Glycine + L-proline in the cytosol. Hydrolysis of Prolylglycine (EC 3.4.13.18), encoded by (H670_RS0108285 or H670_RS0103480) or H670_RS0115680 or (H670_RS0115480 or H670_RS0117220 or H670_RS0104080) or H670_RS0103205.
- Glycyl-L-tyrosine + H2O <-> Glycine + L-tyrosine in the cytosol. Hydrolysis of Glycyl-L-tyrosine (EC 3.4.11.23), encoded by (H670_RS0108285 or H670_RS0103480) or H670_RS0115680 or (H670_RS0115480 or H670_RS0117220 or H670_RS0104080) or H670_RS0103205.
- Gly-Cys + H2O -> L-cysteine + Glycine in the cytosol. Gly-Cys aminopeptidase, encoded by (H670_RS0108285 or H670_RS0103480) or H670_RS0115680 or (H670_RS0115480 or H670_RS0117220 or H670_RS0104080) or H670_RS0103205.

Subsystem: Peptide metabolism